One subsystem of iSG676_ce (TrinhLab/ctherm-gem), a genome-scale metabolic model of an organism or community that the file does not name: 9 reactions and 4 genes.
The model file names no subsystems; reactions are grouped by the subsystem or pathway that their identifiers have in BiGG, VMH, KEGG or MetaCyc, so a group may be only a fragment of its pathway.

1. L-Arginine transport via ABC system, EC 3.6.3.21
   L-Arginine [extracellular] + ATP [cytosol] + H2O [cytosol] => ADP [cytosol] + L-Arginine [cytosol] + H+ [cytosol] + Phosphate [cytosol]
   Genes: CLO1313_RS15000 or CLO1313_RS15005 or CLO1313_RS15010 or CLO1313_RS04075

2. L-Asparagine transport via ABC system
   L-Asparagine [extracellular] + ATP [cytosol] + H2O [cytosol] => ADP [cytosol] + L-Asparagine [cytosol] + H+ [cytosol] + Phosphate [cytosol]
   Genes: CLO1313_RS15000 or CLO1313_RS15005 or CLO1313_RS15010 or CLO1313_RS04075

3. Glycine transport via ABC system
   ATP [cytosol] + Glycine [extracellular] + H2O [cytosol] => ADP [cytosol] + Glycine [cytosol] + H+ [cytosol] + Phosphate [cytosol]
   Genes: CLO1313_RS15000 or CLO1313_RS15005 or CLO1313_RS15010 or CLO1313_RS04075

4. L-Lysine transport via ABC system, EC 3.6.3.21
   ATP [cytosol] + H2O [cytosol] + L-Lysine [extracellular] => ADP [cytosol] + H+ [cytosol] + L-Lysine [cytosol] + Phosphate [cytosol]
   Genes: CLO1313_RS15000 or CLO1313_RS15005 or CLO1313_RS15010 or CLO1313_RS04075

5. L-Phenylalanine transport via ABC system
   ATP [cytosol] + H2O [cytosol] + L-Phenylalanine [extracellular] => ADP [cytosol] + H+ [cytosol] + L-Phenylalanine [cytosol] + Phosphate [cytosol]
   Genes: CLO1313_RS15000 or CLO1313_RS15005 or CLO1313_RS15010 or CLO1313_RS04075

6. L-Serine transport via ABC system
   ATP [cytosol] + H2O [cytosol] + L-Serine [extracellular] => ADP [cytosol] + H+ [cytosol] + Phosphate [cytosol] + L-Serine [cytosol]
   Genes: CLO1313_RS15000 or CLO1313_RS15005 or CLO1313_RS15010 or CLO1313_RS04075

7. L-Threonine transport via ABC system
   ATP [cytosol] + H2O [cytosol] + L-Threonine [extracellular] => ADP [cytosol] + H+ [cytosol] + Phosphate [cytosol] + L-Threonine [cytosol]
   Genes: CLO1313_RS15000 or CLO1313_RS15005 or CLO1313_RS15010 or CLO1313_RS04075

8. L-Tryptophan transport via ABC system
   ATP [cytosol] + H2O [cytosol] + L-Tryptophan [extracellular] => ADP [cytosol] + H+ [cytosol] + Phosphate [cytosol] + L-Tryptophan [cytosol]
   Genes: CLO1313_RS15000 or CLO1313_RS15005 or CLO1313_RS15010 or CLO1313_RS04075

9. L-Tyrosine transport via ABC system
   ATP [cytosol] + H2O [cytosol] + L-Tyrosine [extracellular] => ADP [cytosol] + H+ [cytosol] + Phosphate [cytosol] + L-Tyrosine [cytosol]
   Genes: CLO1313_RS15000 or CLO1313_RS15005 or CLO1313_RS15010 or CLO1313_RS04075

Subsystem: ATP-driven transport